Two-component system - Xanthomonas citri pv. citri UI7
KEGG pathway xcu02020
Organism: Xanthomonas citri pv. citri UI7 (Prokaryotes > Bacteria > other Gammaproteobacteria > Xanthomonas)
Projected from a reference pathway through KEGG orthologs, so not all of it need apply to this organism.
Class: Environmental Information Processing > Signal transduction

Two-component signal transduction systems enable bacteria to sense, respond, and adapt to changes in their environment or in their intracellular state. Each two-component system consists of a sensor protein-histidine kinase (HK) and a response regulator (RR). In the prototypical two-component pathway, the sensor HK phosphorylates its own conserved His residue in response to a signal(s) in the environment. Subsequently, the phosphoryl group of HK is transferred onto a specific Asp residue on the RR. The activated RR can then effect changes in cellular physiology, often by regulating gene expression. Two-component pathways thus often enable cells to sense and respond to stimuli by inducing changes in transcription.

[Interactions and regulation (reference wiring, genes placed by orthology)]
Orthophosphate is linked to J159_01165 [phoR] (relation type not given).
J159_01165 [phoR] activates J159_01166 [phoB] by phosphorylation.
J159_01166 [phoB] induces expression of J159_02924 [ALP].
Magnesium cation is linked to J159_04151 [phoQ] (relation type not given).
J159_04151 [phoQ] activates J159_04152 [phoP] by phosphorylation.
J159_04152 [phoP] induces expression of J159_04502 [phoN].
Polymyxin B is linked to J159_04151 [phoQ] (relation type not given).
J159_03020 [creC] activates J159_03021 [creB] by phosphorylation.
J159_03148 [sdiA] activates J159_02258 [uvrY].
J159_00442 [baeS] activates J159_00441 [baeR] by phosphorylation.
J159_00441 [baeR] represses expression of J159_03999 [mdtA], J159_04000 [mdtB], J159_04001 [mdtC], J159_00443 [smeA], J159_00444 [smeB] and J159_00445 [smeC].
Potassium cation activates J159_00880 [kdpD].
J159_00880 [kdpD] activates J159_00881 [kdpE] by phosphorylation.
J159_00881 [kdpE] induces expression of J159_00877 [kdpA], J159_00878 [kdpB] and J159_00879 [kdpC].
J159_04121 [desK] activates J159_04120 [desR] by phosphorylation.
J159_03643 [tctE] activates J159_03644 [tctD] by phosphorylation.
J159_01572 [glnD] activates J159_00320 [glnB]/J159_04080 [glnB].
J159_00320 [glnB]/J159_04080 [glnB] activates J159_00322 [glnL].
J159_00322 [glnL] activates J159_00323 [glnG] by phosphorylation.
J159_00323 [glnG] induces expression of J159_02642 [glnA]/J159_02644 [glnA]/J159_00319 [glnA].
Nitrogen is linked to J159_00322 [glnL] (relation type not given).
J159_03398 [pilS] activates the complex of J159_03399 [pilR] + J159_02114 [rpoN]/J159_03132 [rpoN] by phosphorylation.
The complex of J159_03399 [pilR] + J159_02114 [rpoN]/J159_03132 [rpoN] induces expression of J159_03405 [pilA]/J159_03404 [pilA]/J159_03955 [pilA].
The complex of J159_03257 [pilJ] + J159_03256 [chpA] + J159_03258 [pilI] activates J159_03260 [pilG] and J159_01285 [pilH]/J159_03259 [pilH] by phosphorylation.
The complex of J159_02047 [cheA]/J159_02075 [cheA]/J159_03031 [cheA] + J159_02038 [mcp] group (J159_02038 [mcp], J159_00731 [mcp], J159_03920 [mcp], J159_02041 [mcp], J159_01807 [mcp], J159_02039 [mcp], J159_03288 [mcp], J159_03609 [mcp], J159_02612 [mcp], J159_01888 [mcp], J159_02036 [mcp], J159_02043 [mcp], J159_02044 [mcp], J159_02141 [mcp], J159_03032 [mcp], J159_02316 [mcp], J159_03373 [mcp], J159_02035 [mcp], J159_02046 [mcp], J159_02037 [mcp], J159_02040 [mcp]) + J159_02050 [cheW]/J159_02611 [cheW]/J159_03033 [cheW] activates J159_02048 [cheY]/J159_02077 [cheY]/J159_03436 [cheY], J159_02032 [cheB] group (J159_02032 [cheB], J159_01419 [cheB], J159_03036 [cheB], J159_03882 [cheBR]) and J159_02132 [cheV] by phosphorylation.
J159_02032 [cheB] group inhibits J159_02038 [mcp] group by demethylation.
J159_02034 [cheR]/J159_03035 [cheR]/J159_03882 [cheBR] activates J159_02038 [mcp] group by methylation.
J159_03256 [chpA] activates J159_03255 [chpB] by phosphorylation.
J159_03255 [chpB] inhibits J159_03257 [pilJ] by demethylation.
J159_00739 [algZ] activates J159_00740 [algR] by phosphorylation.
cis-11-Methyl-2-dodecenoic acid/12-Methyltetradecanoic acid is linked to J159_02022 [rpfC] (relation type not given).
J159_02022 [rpfC] activates J159_02021 [rpfG] by phosphorylation.
J159_02022 [rpfC] dissociates from J159_02023 [rpfF].
J159_02021 [rpfG] acts indirectly on J159_02114 [rpoN]/J159_03132 [rpoN].
J159_01942 [regB] activates J159_01941 [regA] by phosphorylation.
J159_01941 [regA] induces expression of J159_01826 [CYC], J159_02621 [UQCRFS1], J159_02620 [CYTB], J159_02619 [CYC1], J159_03887 [cydA]/J159_03143 [cydA]/J159_02497 [cydA], J159_03888 [cydB]/J159_03142 [cydB]/J159_02498 [cydB] and J159_02499 [cydX].
J159_02134 [flgM] inhibits J159_02078 [fliA].

[Genes]
J159_01165: phosphate regulon sensor kinase PhoR [K07636; EC 2.7.13.3]
J159_01166: phosphate regulon transcriptional regulatory protein PhoB [K07657]
J159_02924: Alkaline phosphatase [K01077; EC 3.1.3.1]
J159_04293: Phosphodiesterase/alkaline phosphatase D [K01113; EC 3.1.3.1]
J159_04295: Phosphodiesterase/alkaline phosphatase D [K01113; EC 3.1.3.1]
J159_01724: phosphate ABC transporter substrate-binding protein, PhoT family [K02040]
J159_01725: phosphate ABC transporter substrate-binding protein, PhoT family [K02040]
J159_04151: Signal transduction histidine kinase [K07637; EC 2.7.13.3]
J159_04152: Response regulators consisting of a CheY-like receiver domain and a winged-helix DNA-binding domain [K07660]
J159_04502: Membrane-associated phospholipid phosphatase [K09474; EC 3.1.3.2]
J159_01461: periplasmic serine protease, Do/DeqQ family [K04771; EC 3.4.21.107]
J159_03020: Signal transduction histidine kinase [K07641; EC 2.7.13.3]
J159_03021: Response regulators consisting of a CheY-like receiver domain and a winged-helix DNA-binding domain [K07663]
J159_00442: Signal transduction histidine kinase [K07642; EC 2.7.13.3]
J159_00441: Response regulators consisting of a CheY-like receiver domain and a winged-helix DNA-binding domain [K07664]
J159_03999: RND family efflux transporter, MFP subunit [K07799]
J159_04000: Cation/multidrug efflux pump [K07788]
J159_04001: Cation/multidrug efflux pump [K07789]
J159_00443: RND family efflux transporter, MFP subunit [K18321]
J159_00444: The (Largely Gram-negative Bacterial) Hydrophobe/Amphiphile Efflux-1 (HAE1) Family [K18322]
J159_00445: efflux transporter, outer membrane factor (OMF) lipoprotein, NodT family [K18323]
J159_02120: Flagellin [K02406]
J159_02078: RNA polymerase, sigma 28 subunit, SigD/FliA/WhiG [K02405]
J159_02053: Flagellar motor component [K02556]
J159_03850: flagellar motor stator protein MotA [K02556]
J159_00880: Osmosensitive K+ channel histidine kinase [K07646; EC 2.7.13.3]
J159_00881: Response regulators consisting of a CheY-like receiver domain and a winged-helix DNA-binding domain [K07667]
J159_00877: K+-transporting ATPase, KdpA [K01546]
J159_00878: K+-transporting ATPase, B subunit [K01547; EC 7.2.2.6]
J159_00879: K+-transporting ATPase, C subunit [K01548]
J159_03643: Signal transduction histidine kinase [K07649; EC 2.7.13.3]
J159_03644: Response regulators consisting of a CheY-like receiver domain and a winged-helix DNA-binding domain [K07774]
J159_04030: Uncharacterized protein required for cytochrome oxidase assembly [K02259; EC 1.17.99.9]
J159_00111: chromosomal replication initiator protein DnaA [K02313]
J159_01511: hypothetical protein [K14205; EC 2.3.2.3]
J159_04010: D-Ala-D-Ala dipeptidase vanX. Metallo peptidase. MEROPS family M15D [K08641; EC 3.4.13.22]
J159_01371: D-Ala-D-Ala carboxypeptidase. Metallo peptidase. MEROPS family M15B [K07260; EC 3.4.17.14]
J159_03778: TonB-dependent siderophore receptor [K19611]
J159_00739: putative signal transduction protein with a C-terminal ATPase domain [K08082; EC 2.7.13.3]
J159_00740: two component transcriptional regulator, LytTR family [K08083]
J159_04179: ABC-type Na+ transport system, ATPase component [K09697; EC 7.2.2.4]
J159_04178: ABC-type Na+ efflux pump, permease component [K09696]
J159_02258: Response regulator containing a CheY-like receiver domain and an HTH DNA-binding domain [K07689]
J159_03148: Response regulator containing a CheY-like receiver domain and an HTH DNA-binding domain [K07782]
J159_01886: carbon storage regulator, CsrA [K03563]
J159_03219: Beta-lactamase class C and other penicillin binding protein [K01467; EC 3.5.2.6]
J159_04121: Signal transduction histidine kinase [K07778; EC 2.7.13.3]
J159_04120: Response regulator containing a CheY-like receiver domain and an HTH DNA-binding domain [K07693]
J159_01567: putative secreted protein [K27078]
J159_01570: putative secreted protein [K27078]
J159_01565: P pilus assembly protein, chaperone PapD [K07346]
J159_01569: P pilus assembly protein, chaperone PapD [K07346]
J159_01568: P pilus assembly protein, porin PapC [K07347]
J159_01572: UTP--GlnB (protein PII) uridylyltransferase, GlnD [K00990; EC 2.7.7.59]
J159_00320: nitrogen regulatory protein P-II family [K04751]
J159_04080: nitrogen regulatory protein P-II family [K04751]
J159_00322: Signal transduction histidine kinase, nitrogen specific [K07708; EC 2.7.13.3]
J159_00323: nitrogen regulation protein NR(I) [K07712]
J159_02642: L-glutamine synthetase [K01915; EC 6.3.1.2]
J159_02644: glutamate--putrescine ligase [K01915; EC 6.3.1.2]
J159_00319: L-glutamine synthetase [K01915; EC 6.3.1.2]
J159_00328: 3-ketoacyl-CoA thiolase [K00626; EC 2.3.1.9]
J159_01489: acetyl-CoA acetyltransferase [K00626; EC 2.3.1.9]
J159_03631: Na+/H+-dicarboxylate symporters [K11103]
J159_03398: Signal transduction histidine kinase [K02668; EC 2.7.13.3]
J159_03399: Response regulator containing CheY-like receiver, AAA-type ATPase, and DNA-binding domains [K02667]
J159_02114: RNA polymerase, sigma 54 subunit, RpoN/SigL [K03092]
J159_03132: RNA polymerase, sigma 54 subunit, RpoN/SigL [K03092]
J159_03405: prepilin-type N-terminal cleavage/methylation domain [K02650]
J159_03404: prepilin-type N-terminal cleavage/methylation domain [K02650]
J159_03955: Tfp pilus assembly protein, major pilin PilA [K02650]
J159_02034: Methylase of chemotaxis methyl-accepting protein [K00575; EC 2.1.1.80]
J159_03035: Methylase of chemotaxis methyl-accepting protein [K00575; EC 2.1.1.80]
J159_03882: Methylase of chemotaxis methyl-accepting protein [K13924; EC 2.1.1.80, 3.1.1.61]
J159_02038: Methyl-accepting chemotaxis protein [K03406]
J159_00731: methyl-accepting chemotaxis sensory transducer with Cache sensor [K03406]
J159_03920: Methyl-accepting chemotaxis protein [K03406]
J159_02041: Methyl-accepting chemotaxis protein [K03406]
J159_01807: Methyl-accepting chemotaxis protein [K03406]
J159_02039: Methyl-accepting chemotaxis protein [K03406]
J159_03288: Methyl-accepting chemotaxis protein [K03406]
J159_03609: Methyl-accepting chemotaxis protein [K03406]
J159_02612: Methyl-accepting chemotaxis protein [K03406]
J159_01888: methyl-accepting chemotaxis sensory transducer with Pas/Pac sensor [K03406]
J159_02036: Methyl-accepting chemotaxis protein [K03406]
J159_02043: methyl-accepting chemotaxis sensory transducer with Cache sensor [K03406]
J159_02044: methyl-accepting chemotaxis sensory transducer with Cache sensor [K03406]
J159_02141: Methyl-accepting chemotaxis protein [K03406]
J159_03032: Methyl-accepting chemotaxis protein [K03406]
J159_02316: HAMP domain [K03406]
J159_03373: Methyl-accepting chemotaxis protein [K03406]
J159_02035: Methyl-accepting chemotaxis protein [K03406]
J159_02046: Methyl-accepting chemotaxis protein [K03406]
J159_02037: Methyl-accepting chemotaxis protein [K03406]
J159_02040: Methyl-accepting chemotaxis protein [K03406]
J159_02050: Chemotaxis signal transduction protein [K03408]
J159_02611: Chemotaxis signal transduction protein [K03408]
J159_03033: Chemotaxis signal transduction protein [K03408]
J159_02047: Chemotaxis protein histidine kinase [K03407; EC 2.7.13.3]
J159_02075: Chemotaxis protein histidine kinase [K03407; EC 2.7.13.3]
J159_03031: Chemotaxis protein histidine kinase [K03407; EC 2.7.13.3]
J159_02048: Response regulators consisting of a CheY-like receiver domain and a winged-helix DNA-binding domain [K03413]
J159_02077: Response regulator containing CheY-like receiver, AAA-type ATPase, and DNA-binding domains [K03413]
J159_03436: Response regulator containing CheY-like receiver, AAA-type ATPase, and DNA-binding domains [K03413]
J159_02032: Chemotaxis response regulator containing a CheY-like receiver domain and a methylesterase domain [K03412; EC 3.1.1.61, 3.5.1.44]
J159_01419: Chemotaxis response regulator containing a CheY-like receiver domain and a methylesterase domain [K03412; EC 3.1.1.61, 3.5.1.44]
J159_03036: Chemotaxis response regulator containing a CheY-like receiver domain and a methylesterase domain [K03412; EC 3.1.1.61, 3.5.1.44]
J159_02132: Chemotaxis signal transduction protein [K03415]
J159_03257: Methyl-accepting chemotaxis protein [K02660]
J159_03258: Chemotaxis signal transduction protein [K02659]
J159_03256: Chemotaxis protein histidine kinase [K06596]
J159_03260: Response regulators consisting of a CheY-like receiver domain and a winged-helix DNA-binding domain [K02657]
J159_01285: Response regulators consisting of a CheY-like receiver domain and a winged-helix DNA-binding domain [K02658]
J159_03259: Response regulators consisting of a CheY-like receiver domain and a winged-helix DNA-binding domain [K02658]
J159_03255: Chemotaxis response regulator containing a CheY-like receiver domain and a methylesterase domain [K06597]
J159_03254: Chemotaxis signal transduction protein [K06598]
J159_01811: Response regulator containing CheY-like receiver, AAA-type ATPase, and DNA-binding domains [K13589]
J159_02112: transcriptional regulator [K10941]
J159_02022: Signal transduction histidine kinase [K10715; EC 2.7.13.3]
J159_02021: Response regulator containing a CheY-like receiver domain and an HD-GYP domain [K13815]
J159_00603: cAMP-binding protein - catabolite gene activator and regulatory subunit of cAMP-dependent protein kinase [K10914]
J159_02023: Enoyl-CoA hydratase/carnithine racemase [K13816]
J159_01942: Signal transduction histidine kinase [K15011; EC 2.7.13.3]
J159_01941: Response regulator consisting of a CheY-like receiver domain and a Fis-type HTH domain [K15012]
J159_02621: ubiquinol-cytochrome c reductase, iron-sulfur subunit [K00411; EC 7.1.1.8]
J159_02620: Cytochrome b subunit of the bc complex [K00412]
J159_02619: Cytochrome c1 [K00413]
J159_01826: Cytochrome c2 [K08738]
J159_03887: cytochrome bd-I ubiquinol oxidase subunit 1 apoprotein [K00425; EC 7.1.1.7]
J159_03143: cytochrome bd-I ubiquinol oxidase subunit 1 apoprotein [K00425; EC 7.1.1.7]
J159_02497: cytochrome bd-I ubiquinol oxidase subunit 1 apoprotein [K00425; EC 7.1.1.7]
J159_03888: cytochrome bd-I ubiquinol oxidase subunit 2 apoprotein [K00426; EC 7.1.1.7]
J159_03142: cytochrome bd-I ubiquinol oxidase subunit 2 apoprotein [K00426; EC 7.1.1.7]
J159_02498: cytochrome bd-I ubiquinol oxidase subunit 2 apoprotein [K00426; EC 7.1.1.7]
J159_02499: cyd operon protein YbgT [K00424; EC 7.1.1.7]
J159_03623: type I secretion outer membrane protein, TolC family [K12340]
J159_02751: Periplasmic protein involved in polysaccharide export [K01991]
J159_02238: protein tyrosine phosphatase [K25307; EC 3.1.3.48]
J159_00154: UDP-N-acetylglucosamine 2-epimerase [K01791; EC 5.1.3.14]
J159_00732: Endoglucanase [K01179; EC 3.2.1.4]
J159_00464: Cellulase (glycosyl hydrolase family 5) [K01179; EC 3.2.1.4]
J159_00141: Cellulase family 5 [K01179; EC 3.2.1.4]
J159_02685: non-processive endocellulase [K01179; EC 3.2.1.4]
J159_00139: Endoglucanase [K01179; EC 3.2.1.4]
J159_00140: Endoglucanase [K01179; EC 3.2.1.4]
J159_04258: FecR family protein [K07165]
J159_02342: FecR family protein [K07165]
J159_02134: anti-sigma-28 factor, FlgM family [K02398]

[Compounds on the reference map, across all species]
Oxygen; Orthophosphate; L-Glutamate; D-Glucose; Manganese; Oxaloacetate; Zinc cation; Succinate; L-Aspartate; L-Glutamine; Copper; Nitrite; D-Glucose 6-phosphate; Fumarate; (S)-Malate; Citrate; Acetoacetate; CO; Potassium cation; Nitrate; Hydrogen; Nickel; Magnesium cation; Ubiquinone; Nitric oxide; L-Noradrenaline; Nitrogen; L-Adrenaline; Menaquinone; L-Fucose; Trimethylamine N-oxide; Bacitracin; Tetrathionate; (3R)-3-Hydroxydodecanoyl-[acyl-carrier protein]; 2-Demethylmenaquinone; Fe-enterobactin; Vancomycin; Lead; Polymyxin B; N-(3-(S)-Hydroxybutyryl)homoserine lactone; 3-Hydroxy-palmitic acid methyl ester; Ramoplanin A2; Colistin sulfate; Fe3+; AI-2; 3',5'-Cyclic diGMP; CAI-1; 12-Methyltetradecanoic acid; cis-11-Methyl-2-dodecenoic acid; AIP-1; CSP; AIP-2; AIP-3; AIP-4; AgrD1 peptide

[Related pathways]
Oxidative phosphorylation; Peptidoglycan biosynthesis; Nitrogen metabolism; Bacterial chemotaxis; Flagellar assembly; Bacterial secretion system
